CC (cumbof/muODE): UDP-N-acetylmuramoyl-pentapeptide biosynthesis I (meso-diaminopimelate containing)
Organism: an organism or community that the file does not name
10 reactions and 10 genes.

1. glutamate racemase (rxn00193_c0), EC 5.1.1.3
   L-Glutamate <-> D-Glutamate  (cytosol)
   Genes: CP102277_1_1870 or CP102277_1_321

2. UDP-N-acetylmuramoyl-L-alanine:D-glutamate ligase(ADP-forming) (rxn02008_c0), EC 6.3.2.9
   ATP + D-Glutamate + UDP-N-acetylmuramoyl-L-alanine -> Phosphate + H+ + ADP + UDP-N-acetylmuramoyl-L-alanyl-D-glutamate  (cytosol)
   Genes: CP102277_1_872

3. UDP-N-acetylmuramoyl-L-alanyl-D-glutamate:(L)-meso-2,6-diaminoheptanedioate gamma-ligase (ADP-forming) (rxn02011_c0), EC 6.3.2.13
   ATP + meso-2,6-Diaminopimelate + UDP-N-acetylmuramoyl-L-alanyl-D-glutamate -> Phosphate + H+ + ADP + UDP-N-acetylmuramoyl-L-alanyl-D-gamma-glutamyl-meso-2-6-diaminopimelate  (cytosol)
   Genes: CP102277_1_756 or CP102277_1_757

4. UDP-N-acetylmuramoyl-L-alanyl-D-glutamyl-meso-2,6-diaminoheptanedioate:D-alanyl-D-alanine ligase(ADP-forming) (rxn03164_c0), EC 6.3.2.10
   ATP + Ala-Ala + UDP-N-acetylmuramoyl-L-alanyl-D-gamma-glutamyl-meso-2-6-diaminopimelate -> Phosphate + H+ + ADP + UDP-N-acetylmuramoyl-L-alanyl-D-glutamyl-6-carboxy-L-lysyl-D-alanyl- D-alanine  (cytosol)
   Genes: CP102277_1_2949

5. Phosphoenolpyruvate:UDP-N-acetyl-D-glucosamine 1-carboxyvinyl-transferase (rxn00461_c0), EC 2.5.1.7
   Phosphoenolpyruvate + UDP-N-acetylglucosamine -> Phosphate + UDP-N-acetylglucosamine enolpyruvate  (cytosol)
   Genes: CP102277_1_384

6. UDP-N-acetylmuramate:NADP+ oxidoreductase (rxn02284_c0), EC 1.3.1.98
   H+ + NADH + UDP-N-acetylglucosamine enolpyruvate -> NAD + UDP-MurNAc  (cytosol)
   Genes: CP102277_1_570

7. UDP-N-acetylmuramate:L-alanine ligase (ADP-forming) (rxn02286_c0), EC 6.3.2.8
   ATP + L-Alanine + UDP-MurNAc -> Phosphate + H+ + ADP + UDP-N-acetylmuramoyl-L-alanine  (cytosol)
   Genes: CP102277_1_2954

8. UDP-N-acetylmuramate:NADP+ oxidoreductase (rxn02285_c0), EC 1.3.1.98
   H+ + NADPH + UDP-N-acetylglucosamine enolpyruvate -> NADP + UDP-MurNAc  (cytosol)
   Genes: CP102277_1_570

9. D-AlanineD-Alanine ligase (ADP-forming) (rxn00851_c0), EC 6.3.2.4
   ATP + 2 D-Alanine -> Phosphate + H+ + ADP + Ala-Ala  (cytosol)
   Genes: CP102277_1_2189

10. UDP-N-acetylmuramoyl-L-alanyl-D-glutamyl-L-lysine:alanyl-D-alanine ligase (ADP-forming) (rxn03140_c0), EC 6.3.2.10
   ATP + Ala-Ala + UDP-N-acetylmuramoyl-L-alanyl-D-glutamyl-L-lysine -> Phosphate + H+ + ADP + UDP-N-acetylmuramoyl-L-alanyl-D-glutamyl-L-lysyl-D-alanyl-D-alanine  (cytosol)
   Genes: CP102277_1_2949